Inositol phosphate metabolism in Treponema azotonutricium (strain ATCC BAA-888 / DSM 13862 / ZAS-9)
Subsystem of Path2Models BMID000000140411, a genome-scale metabolic model of Treponema azotonutricium (strain ATCC BAA-888 / DSM 13862 / ZAS-9). It holds 7 reactions and 8 genes.
The model assigns no subsystems; reactions are grouped by the KEGG pathway of their KEGG reaction, so a group may be only a fragment of its pathway. Arrows are two-way because the pipeline did not curate directions.

reaction | equation | compartment | EC | gene rule | PMID
MNXR5115_i: D-glyceraldehyde-3-phosphate aldose-ketose-isomerase | glycerone phosphate <-> D-glyceraldehyde 3-phosphate | intracellular | 5.3.1.1 | TREAZ_3384 or MetaCyc_GHPL_2619_MONOMER | -
MNXR57735_i: 2,4,6/3,5-Pentahydroxycyclohexanone hydro-lyase | H(+) + 3D-3,5/4-trihydroxycyclohexane-1,2-dione + H2O <-> 2,4,6/3,5-pentahydroxycyclohexanone | intracellular | 4.2.1.44 | TREAZ_0232 or TREAZ_1660 | -
MNXR3109_i: myo-Inositol:NAD+ 2-oxidoreductase | H(+) + NADH(2-) + 2,4,6/3,5-pentahydroxycyclohexanone <-> myo-inositol + NAD(+) | intracellular | 1.1.1.18 | TREAZ_0230 | -
MNXR3607_i: 3-Oxopropanoate:NAD+ oxidoreductase (decarboxylating, CoA-acetylating) | CoA + 3-oxopropanoate + NAD(+) <-> NADH(2-) + CO(2) + acetyl-CoA(4-) | intracellular | 1.2.1.-, 1.2.1.18, 1.2.1.27 | TREAZ_2306 | -
MNXR5704_i: 3-Oxopropanoate:NADP+ oxidoreductase (decarboxylating, CoA-acetylating) | CO(2) + acetyl-CoA(4-) + NADPH <-> CoA + 3-oxopropanoate + NADP(+) | intracellular | 1.2.1.-, 1.2.1.18 | TREAZ_2306 or MetaCyc_GHPL_2106_MONOMER | -
MNXR36685_i: D-chiro-inositol:NAD+ oxidoreductase | H(+) + NADH(2-) + 2D-2,3,5/4,6-pentahydroxycyclohexanone <-> 1D-chiro-inositol + NAD(+) | intracellular | 1.1.1.18, 1.1.1.n6 | TREAZ_0230 | -
MNXR60863_i: 3D-(3,5/4)-Trihydroxycyclohexane-1,2-dione acylhydrolase (decyclizing) | H(+) + 3D-3,5/4-trihydroxycyclohexane-1,2-dione + H2O <-> H(+) + 5-deoxy-D-glucuronate | intracellular | 3.7.1.-, 3.7.1.n2 | TREAZ_0231 | -